Exchange/demand reaction in Klebsiella pneumoniae UHKPC81
Subsystem of AGORA2 Klebsiella pneumoniae UHKPC81, a genome-scale metabolic model of Klebsiella pneumoniae UHKPC81, version 2.01. It holds 254 reactions and 119 genes.
Reactions are grouped by the subsystem they have in other AGORA2 strains.

- ATP + Water => ADP + proton + hydrogenphosphate in the cytoplasm. Demand for ATP, Cytosolic, no gene assigned.
- => DNA replication in the cytoplasm. DNA replication, encoded by HK36_RS12960 and unknown gene and HK36_RS06715 and HK36_RS07600 and (HK36_RS16290 or WP_004152644.1 or WP_020314935.1 or WP_020802172.1 or WP_032447311.1 or HK36_RS09575 or HK36_RS13570 or HK36_RS04260) and HK36_RS09925 and (HK36_RS08640 or WP_020802463.1) and HK36_RS25230 and (WP_004173845.1 or HK36_RS07585) and unknown gene and HK36_RS21690 and unknown gene and (HK36_RS15075 or WP_004149864.1 or WP_032447735.1) and unknown gene and HK36_RS03325 and unknown genes and HK36_RS07595 and HK36_RS19915 and HK36_RS04785 and HK36_RS09890 and unknown gene and (HK36_RS22660 or WP_019704997.1).
- => Protein biosynthesis in the cytoplasm. Protein biosynthesis, encoded by HK36_RS18200 and HK36_RS18290 and HK36_RS02400 and HK36_RS15525 and HK36_RS15070 and HK36_RS18235 and unknown gene and HK36_RS23800 and HK36_RS15805 and HK36_RS18260 and HK36_RS20400 and HK36_RS18280 and HK36_RS12705 and HK36_RS18305 and HK36_RS18270 and HK36_RS23055 and HK36_RS05190 and (HK36_RS08170 or HK36_RS10950) and HK36_RS05180 and HK36_RS21615 and HK36_RS18180 and HK36_RS12460 and HK36_RS23795 and HK36_RS17910 and unknown gene and HK36_RS18295 and HK36_RS18285 and HK36_RS18225 and HK36_RS15625 and HK36_RS18230 and (HK36_RS06955 or HK36_RS12085) and HK36_RS18255 and (HK36_RS27990 or HK36_RS06630) and HK36_RS21930 and (WP_004150007.1 or HK36_RS18150) and HK36_RS18240 and HK36_RS21925 and HK36_RS05175 and HK36_RS04740 and HK36_RS18210 and HK36_RS08305 and HK36_RS15630 and HK36_RS08310 and HK36_RS05850 and HK36_RS05185 and HK36_RS16345 and HK36_RS05665 and (HK36_RS0127160 or HK36_RS06625) and HK36_RS18215 and HK36_RS18220 and unknown gene and HK36_RS20800 and HK36_RS18190 and HK36_RS21940 and HK36_RS16615 and HK36_RS18310 and HK36_RS02390 and HK36_RS16180 and HK36_RS18275 and HK36_RS15800 and HK36_RS16350 and HK36_RS23805 and HK36_RS16195 and HK36_RS07605 and HK36_RS06880 and HK36_RS18195 and HK36_RS21710 and HK36_RS18250 and unknown gene and HK36_RS24705 and HK36_RS18265 and HK36_RS00110 and HK36_RS12970 and HK36_RS18300 and HK36_RS16620 and HK36_RS05195 and HK36_RS18245.
- => RNA transcription in the cytoplasm. RNA transcription, encoded by unknown gene and HK36_RS16190 and HK36_RS17630 and unknown gene and (HK36_RS15545 or WP_002918252.1) and unknown gene and (HK36_RS28560 or WP_004151535.1) and HK36_RS23785 and (WP_004174339.1 or HK36_RS15080) and HK36_RS23790 and HK36_RS18185 and HK36_RS18425 and HK36_RS09800.
Boundary reactions, cytoplasm, leaves the system: 2-(Hydroxymethyl)phenol; 4-Hydroxy-benzyl alcohol; 5-deoxyribose; 5-Methylthio-D-ribose; S-Adenosyl-4-methylthio-2-oxobutanoate; Hydroquinone; Sodium; Biotin; 5-Deoxyadenosine; KDO(2)-lipid IV(A) with laurate; [ThiS protein].
Boundary reactions, cytoplasm, both ways: 4,5-dihydroxy-2,3-pentanedione; Produced biomass; 5,6-Dimethylbenzimidazole; Sulfur; Thiocarboxy-[ThiS protein].
Boundary reactions, extracellular, both ways: (S)-propane-1,2-diol; Propane-1,3-diol; 1,5-Diaminopentane; 2-Dehydro-3-deoxy-D-gluconate; 2-Demethylmenaquinone 8; 2-Hydroxyphenylacetate; (3,4-dihydroxyphenyl)acetate; L-dopa; 3-Hydroxyphenylacetate; 4-Aminobutanoate; (4-hydroxyphenyl)acetaldehyde; 5-Aminosalicylic Acid (Mesalamine); 5-Fluorouracil; 7-Aminoclonazepam; chenodeoxycholate; L-cysteate(1-); L-arabinitol; Acetate; N-Acetyl-5-Aminosalicylic Acid; Acetaldehyde; N-acetyl-D-glucosamine; N-Acetylisoniazid; (R)-Acetoin; Adenosine; Adenosylcobalamin; 2-Oxoglutarate; D-alanine; L-alanine; L-alanyl-L-aspartate; L-alanyl-L-glutamine; L-alanyl-L-glutamate; L-alanylglycine; L-alanyl-L-histidine; L-alanyl-L-leucine; L-alanyl-L-threonine; Allantoin; 7-Amino Nitrozepam; L-arabinose; Arbutin; L-arginine; arsenite; arsenate; L-aspartate; (R)-3-hydroxybutyrate; R R 2 3 Butanediol; butanesulfonate; benzoate; Benzamide; calcium(2+); Cob(I)alamin; Cob(II)alamin; Cadmium; cellobiose; L-cysteinylglycine; Chloramphenicol; Choline; Cholate; Citrate; Chloride; Carbon dioxide; Co2+; cytosine; Cu2+; Cytidine; Clonazepam; 2-deoxyadenosine; deoxycholic acid; Deoxycytidine; Gemcitabine; 2,2-Difluorodeoxyuridine; glycochenodeoxycholate; Deoxyguanosine; 2,3-dihydroxicinnamic acid; 3-(2,3-Dihydroxyphenyl)propanoate; Diacetyl; Deoxyinosine; Dimethyl sulfide; Dimethyl sulfoxide; Dopamine; 2-deoxy-D-ribose; Deoxyuridine; Ethanolamine; ethanesulfonate; Ethanol; formaldehyde; 5-Fluorocytosine; Fe2+; Fe3+; Ferrichrome; Formate; D-Fructose; L-Fucose 1-phosphate; L-fucose; Fumarate; D-Glucose 6-phosphate; D-Galactose; D-Galactarate; D-Galactonate; galactitol; D-Galacturonate; D-Glucosamine; glycocholate; D-glucose; D-gluconate; D-glucarate(2-); D-glucuronate; L-glutamine; L-glutamate; Glycine; Glycyl-L-asparagine; Glycyl-L-aspartate; glycine betaine; Glycerol; Glycerol 3-phosphate; Gly-Cys; Glycyl-L-glutamine; Glycyl-L-glutamate; Glycylleucine; Glycyl-L-methionine; Glycylphenylalanine; Glycylproline; Glycyl-L-tyrosine; Guanosine; proton; Hydrogen; Water; Hexadecanoate (n-C16:0); hexanesulfonate; Hg2+; L-histidine; Hypoxanthine; L-isoleucine; myo-inositol; Inosine; Isethionic acid; Isoniazid; potassium; Kestose (2 fru, 1 glc inulin-type fructo-oligosaccharide); Kestopentaose (4 fru, 1 glc inulin-type fructo-oligosaccharide); Kestotetraose (3 fru, 1 glc inulin-type fructo-oligosaccharide); D-lactate; L-lactate; Lactulose; Lactose; L-leucine; L-lysine; L-malate; Maltose; Maltohexaose; maltotriose.
Boundary reactions, extracellular, both ways: D-Mannose; D-Mannose 6-phosphate; mannotriose (beta-1,4); Melibiose; methanol; D-Methionine; L-methionine; L-methionyl-L-alanine; L-methionine-R-sulfoxide; L-Methionine Sulfoxide; magnesium; methylammonium; Mn2+; D-Mannitol; 3-(n-Morpholino)Propanesulfonic Acid; Menaquinone 8; methanesulfonate; Sodium; Nicotinate; Nicotinamide; Nitrosochloramphenicol; Ammonium; nickel; NMN; Nitrite; Nitrate; Nitrazepam, Benzalin, Neozepam; O2; octadecanoate (n-C18:0); Ornithine; Lead; p-Cresol; L-phenylalanine; Protoheme; hydrogenphosphate; Pimelate; (R)-Pantothenate; Diphosphate; Phenylpropanoate; L-proline; Putrescine; R406; R788 (Fostamatinib); Raffinose; D-ribose; Riboflavin; L-Rhamnose; Salicin; D-glucitol; selenate; selenite; D-serine; L-serine; Siroheme; sulfate; Spermidine; L-Sorbose; Stachyose; Succinate; Sucrose; sulfoacetate; Taurine; taurocholate; taurochenodeoxycholate; Taurodeoxycholic acid; Thiamin; L-threonine; Thymidine; trimethylamine; Trimethylamine N-oxide; Trehalose; L-tryptophan; thiosulfate(2-); tetradecanoate (n-C14:0); Tyramine; L-tyrosine; uracil; Urea; Uridine; L-valine; Xanthine; aldehydo-D-xylose; Xylooligosaccharide, xylotetraose; Zinc.

Genes: HK36_RS12960, HK36_RS06715, HK36_RS07600, HK36_RS16290, WP_004152644.1, WP_020314935.1, WP_020802172.1, WP_032447311.1, HK36_RS09575, HK36_RS13570, HK36_RS04260, HK36_RS09925, HK36_RS08640, WP_020802463.1, HK36_RS25230, WP_004173845.1, HK36_RS07585, HK36_RS21690, HK36_RS15075, WP_004149864.1, WP_032447735.1, HK36_RS03325, HK36_RS07595, HK36_RS19915, HK36_RS04785, HK36_RS09890, HK36_RS22660, WP_019704997.1, HK36_RS18200, HK36_RS18290, HK36_RS02400, HK36_RS15525, HK36_RS15070, HK36_RS18235, HK36_RS23800, HK36_RS15805, HK36_RS18260, HK36_RS20400, HK36_RS18280, HK36_RS12705, HK36_RS18305, HK36_RS18270, HK36_RS23055, HK36_RS05190, HK36_RS08170, HK36_RS10950, HK36_RS05180, HK36_RS21615, HK36_RS18180, HK36_RS12460, HK36_RS23795, HK36_RS17910, HK36_RS18295, HK36_RS18285, HK36_RS18225, HK36_RS15625, HK36_RS18230, HK36_RS06955, HK36_RS12085, HK36_RS18255, HK36_RS27990, HK36_RS06630, HK36_RS21930, WP_004150007.1, HK36_RS18150, HK36_RS18240, HK36_RS21925, HK36_RS05175, HK36_RS04740, HK36_RS18210, HK36_RS08305, HK36_RS15630, HK36_RS08310, HK36_RS05850, HK36_RS05185, HK36_RS16345, HK36_RS05665, HK36_RS0127160, HK36_RS06625, HK36_RS18215, HK36_RS18220, HK36_RS20800, HK36_RS18190, HK36_RS21940, HK36_RS16615, HK36_RS18310, HK36_RS02390, HK36_RS16180, HK36_RS18275, HK36_RS15800, HK36_RS16350, HK36_RS23805, HK36_RS16195, HK36_RS07605, HK36_RS06880, HK36_RS18195, HK36_RS21710, HK36_RS18250, HK36_RS24705, HK36_RS18265, HK36_RS00110, HK36_RS12970, HK36_RS18300, HK36_RS16620, HK36_RS05195, HK36_RS18245, HK36_RS16190, HK36_RS17630, HK36_RS15545, WP_002918252.1, HK36_RS28560, WP_004151535.1, HK36_RS23785, WP_004174339.1, HK36_RS15080, HK36_RS23790, HK36_RS18185, HK36_RS18425, HK36_RS09800